AGORA2 Ureaplasma urealyticum 4318: Glycerophospholipid metabolism
Organism: Ureaplasma urealyticum 4318
83 reactions and 16 genes.

reaction | equation | compartment | EC | gene rule | PMID
AIHPDCOATA: 14-methyl-hexa-decanoyl-ACP[acyl-carrier-protein] transferase | 14-methyl-hexa-decanoyl-ACP + CoA <-> acyl carrier protein + fa12coa,Anteiso-C17:0 CoA Anteisoheptadecanoyl-CoA | cytosol | 2.3.1.180 | - | -
2MBCOATA: 2-methylbutanoyl-CoA[acyl-carrier-protein] transferase | 2-methylbutanoyl-CoA(4-) + acyl carrier protein <-> 2-methylbutanoyl-ACP,2-methylbutyryl-ACP + CoA | cytosol | 2.3.1.180 | - | -
IHPDCOATA: 15-methyl-hexa-decanoyl-ACP[acyl-carrier-protein] transferase | 15-methyl-hexa-decanoyl-ACP + CoA <-> acyl carrier protein + fa11coa, Iso-C17:0 CoA Isoheptadecanoyl-CoA | cytosol | 2.3.1.180 | - | -
IVCOATA: 3-methylbutanoyl-CoA[acyl-carrier-protein] transferase | acyl carrier protein + Isovaleryl-CoA <-> 3-methylbutanoyl-ACP,isovaleryl-ACP + CoA | cytosol | 2.3.1.180 | - | -
ACOAAGPATI17: isoheptadecanoyl-1-acylglycerol-3-phosphate O-acyltransferase | 1-isoheptadecanoyl-sn-glycerol 3-phosphate (15-methyl-hexadecanoyl, iso-C17) + fa11coa, Iso-C17:0 CoA Isoheptadecanoyl-CoA -> CoA + 1,2-diisoheptadecanoyl-sn-glycerol 3-phosphate (15-methyl-hexadecanoyl, iso-C17) | cytosol | 2.3.1.51 | WP_004025659.1 or US7_RS0102885 | -
DASYNI17: isoheptadecanoyl-phosphatidate cytidylyltransferase | CTP + H+ + 1,2-diisoheptadecanoyl-sn-glycerol 3-phosphate (15-methyl-hexadecanoyl, iso-C17) -> CDP-1,2-diisoheptadecanoylglycerol (15-methyl-hexadecanoyl, iso-C17) + Diphosphate | cytosol | 2.7.7.41 | WP_004026051.1 or US7_RS0102020 | -
PGSAI17: isoheptadecanoyl-CDPdiacylglycerolsn-glycerol-3-phosphate 3-phosphatidyltransferase | CDP-1,2-diisoheptadecanoylglycerol (15-methyl-hexadecanoyl, iso-C17) + Glycerol 3-phosphate -> CMP + H+ + Phosphatidylglycerophosphate (15-methyl-hexadecanoyl, iso-C17) | cytosol | 2.7.8.5 | US7_RS0100595 or WP_004025573.1 | -
PGPPI17: isoheptadecanoyl-Phosphatidylglycerophosphate phosphohydrolase | H2O + Phosphatidylglycerophosphate (15-methyl-hexadecanoyl, iso-C17) -> Phosphatidylglycerol (15-methyl-hexadecanoyl, iso-C17) + phosphate | cytosol | 3.1.3.27 | - | -
CLPNSI17: isoheptadecanoyl-cardiolipin synthase | 2 Phosphatidylglycerol (15-methyl-hexadecanoyl, iso-C17) <-> cardiolipin (15-methyl-hexadecanoyl, iso-C17) + Glycerol | cytosol | 2.7.8.- | US7_RS0102525 | -
CLPNS140: myristoyl-cardiolipin synthase | 2 Phosphatidylglycerol (ditetradecanoyl, n-C14:0) <-> cardiolipin (tetratetradecanoyl, n-C14:0) + Glycerol | cytosol | 2.7.8.- | US7_RS0102525 | -
CLPNS160: palmitoyl-cardiolipin synthase | 2 Phosphatidylglycerol (dihexadecanoyl, n-C16:0) <-> cardiolipin (tetrahexadecanoyl, n-C16:0) + Glycerol | cytosol | 2.7.8.- | US7_RS0102525 | -
CLPNS180: stearoyl-cardiolipin synthase | 2 Phosphatidylglycerol (dioctadecanoyl, n-C18:0) <-> cardiolipin (tetraoctadecanoyl, n-C18:0) + Glycerol | cytosol | 2.7.8.- | US7_RS0102525 | -
CLPNSAI15: anteisopentadecanoyl-cardiolipin synthase | 2 Phosphatidylglycerol (12-methyl-tetradecanoyl, anteiso-C15) <-> cardiolipin (12-methyl-tetradecanoyl, anteiso-C15) + Glycerol | cytosol | 2.7.8.- | US7_RS0102525 | -
CLPNSAI17: anteisoheptadecanoyl-cardiolipin synthase | 2 Phosphatidylglycerol (14-methyl-hexadecanoyl, anteiso-C17) <-> cardiolipin (14-methyl-hexadecanoyl, anteiso-C17) + Glycerol | cytosol | 2.7.8.- | US7_RS0102525 | -
CLPNSI14: isotetradecanoyl-cardiolipin synthase | 2 Phosphatidylglycerol (12-methyltridecanoyl, iso-C14) <-> cardiolipin (12-methyl-tridecanoyl, iso-C14) + Glycerol | cytosol | 2.7.8.- | US7_RS0102525 | -
CLPNSI15: isopentadecanoyl-cardiolipin synthase | 2 Phosphatidylglycerol (13-methyltetradecanoyl, iso-C15) <-> cardiolipin (13-methyl-tetradecanoyl, iso-C15) + Glycerol | cytosol | 2.7.8.- | US7_RS0102525 | -
CLPNSI16: isohexadecanoyl-cardiolipin synthase | 2 Phosphatidylglycerol (14-methylpentadecanoyl, iso-C16) <-> cardiolipin (14-methyl-pentadecanoyl, iso-C16) + Glycerol | cytosol | 2.7.8.- | US7_RS0102525 | -
PSSAI17: isoheptadecanoyl-CDPdiacylglycerol-serine O-phosphatidyltransferase | CDP-1,2-diisoheptadecanoylglycerol (15-methyl-hexadecanoyl, iso-C17) + L-serine -> CMP + H+ + Phosphatidylserine (15-methyl-hexadecanoyl, iso-C17) | cytosol | 2.7.8.8 | - | -
PSDI17: isoheptadecanoyl-phosphatidylserine decarboxylase | H+ + Phosphatidylserine (15-methyl-hexadecanoyl, iso-C17) -> CO2 + Phosphatidylethanolamine (15-methyl-hexadecanoyl, iso-C17) | cytosol | 4.1.1.65 | - | -
G3PATI17: isoheptadecanoyl-glycerol-3-phosphate O-acyltransferase | Glycerol 3-phosphate + fa11coa, Iso-C17:0 CoA Isoheptadecanoyl-CoA -> 1-isoheptadecanoyl-sn-glycerol 3-phosphate (15-methyl-hexadecanoyl, iso-C17) + CoA | cytosol | 2.3.1.15 | WP_004026031.1 or (US7_RS0101260 and US7_RS0103170) | -
ACOAAGPATAI17: anteisoheptadecanoyl-1-acylglycerol-3-phosphate O-acyltransferase | 1-anteisoheptadecanoyl-sn-glycerol 3-phosphate (14-methyl-hexadecanoyl, anteiso-C17) + fa12coa,Anteiso-C17:0 CoA Anteisoheptadecanoyl-CoA -> CoA + 1,2-dianteisoheptadecanoyl-sn-glycerol 3-phosphate (14-methyl-hexadecanoyl, anteiso-C17) | cytosol | 2.3.1.51 | WP_004025659.1 or US7_RS0102885 | -
DASYNAI17: anteisoheptadecanoyl-phosphatidate cytidylyltransferase | CTP + H+ + 1,2-dianteisoheptadecanoyl-sn-glycerol 3-phosphate (14-methyl-hexadecanoyl, anteiso-C17) -> CDP-1,2-dianteisoheptadecanoylglycerol (14-methyl-hexadecanoyl, anteiso-C17) + Diphosphate | cytosol | 2.7.7.41 | WP_004026051.1 or US7_RS0102020 | -
PGSAAI17: anteisoheptadecanoyl-CDPdiacylglycerolsn-glycerol-3-phosphate 3-phosphatidyltransferase | CDP-1,2-dianteisoheptadecanoylglycerol (14-methyl-hexadecanoyl, anteiso-C17) + Glycerol 3-phosphate -> CMP + H+ + Phosphatidylglycerophosphate (14-methyl-hexadecanoyl, anteiso-C17) | cytosol | 2.7.8.5 | WP_004025573.1 or US7_RS0100595 | -
PGPPAI17: anteisoheptadecanoyl-Phosphatidylglycerophosphate phosphohydrolase | H2O + Phosphatidylglycerophosphate (14-methyl-hexadecanoyl, anteiso-C17) -> Phosphatidylglycerol (14-methyl-hexadecanoyl, anteiso-C17) + phosphate | cytosol | 3.1.3.27 | - | -
PSSAAI17: anteisoheptadecanoyl-CDPdiacylglycerol-serine O-phosphatidyltransferase | CDP-1,2-dianteisoheptadecanoylglycerol (14-methyl-hexadecanoyl, anteiso-C17) + L-serine -> CMP + H+ + Phosphatidylserine (14-methyl-hexadecanoyl, anteiso-C17) | cytosol | 2.7.8.8 | - | -
PSDAI17: anteisoheptadecanoyl-phosphatidylserine decarboxylase | H+ + Phosphatidylserine (14-methyl-hexadecanoyl, anteiso-C17) -> CO2 + Phosphatidylethanolamine (14-methyl-hexadecanoyl, anteiso-C17) | cytosol | 4.1.1.65 | - | -
G3PATAI17: anteisoheptadecanoyl-glycerol-3-phosphate O-acyltransferase | fa12coa,Anteiso-C17:0 CoA Anteisoheptadecanoyl-CoA + Glycerol 3-phosphate -> 1-anteisoheptadecanoyl-sn-glycerol 3-phosphate (14-methyl-hexadecanoyl, anteiso-C17) + CoA | cytosol | 2.3.1.15 | WP_004026031.1 or (US7_RS0103170 and US7_RS0101260) | -
CTPF6PT: CTP:D-fructose-6-phosphate 1-phosphotransferase | CTP + D-Fructose 6-phosphate <-> CDP + D-Fructose 1,6-bisphosphate + H+ | cytosol | - | US7_RS0100295 | -
DABGGAH: 1,2-Diacyl-3-beta-D-galactosyl-sn-glycerol acylhydrolase | D-Galactosyldiacylglycerol + 2 H2O <-> Galactosylglycerol + 2 R total + 2 H+ | cytosol | - | US7_RS0102715 or WP_004027176.1 | -
EPCTX: Ethanolamine-Phosphate Cytidylyltransferase | (2-Aminoethyl)phosphonate + CTP + H+ -> CMP-2-aminoethylphosphonate + Diphosphate | cytosol | 2.7.7.14 | WP_004025558.1 or US7_RS0101685 | -
G3PAT120: glycerol-3-phosphate acyltransferase (C12:0) | Dodecanoyl-ACP (n-C12:0ACP) + Glycerol 3-phosphate -> 1-acyl-sn-glycerol 3-phosphate(2-) + acyl carrier protein | cytosol | 2.3.1.15 | WP_004026031.1 or (US7_RS0101260 and US7_RS0103170) | -
AGPAT120: 1-tetradecanoyl-sn-glycerol 3-phosphate O-acyltransferase (n-C12:0) | 1-acyl-sn-glycerol 3-phosphate(2-) + Dodecanoyl-ACP (n-C12:0ACP) -> acyl carrier protein + 1,2-didodecanoyl-sn-glycerol 3-phosphate | cytosol | 2.3.1.51 | WP_004025659.1 or US7_RS0102885 | -
DASYN120: CDP-diacylglycerol synthetase (n-C12:0) | CTP + H+ + 1,2-didodecanoyl-sn-glycerol 3-phosphate -> CDP-1,2-didodecanoylglycerol + Diphosphate | cytosol | 2.7.7.41 | WP_004026051.1 or US7_RS0102020 | -
PGSA120: Phosphatidylglycerol synthase (n-C12:0) | CDP-1,2-didodecanoylglycerol + Glycerol 3-phosphate -> CMP + H+ + Phosphatidylglycerophosphate (didodecanoyl, n-C12:0) | cytosol | 2.7.8.5 | US7_RS0100595 or WP_004025573.1 | -
G3PAT140: glycerol-3-phosphate acyltransferase (C14:0) | Glycerol 3-phosphate + Myristoyl-ACP (n-C14:0ACP) -> 1-tetradecanoyl-sn-glycerol 3-phosphate + acyl carrier protein | cytosol | 2.3.1.15 | WP_004026031.1 or (US7_RS0101260 and US7_RS0103170) | -
ACOAAGPAT140: myristoyl-1-acylglycerol-3-phosphate O-acyltransferase | 1-tetradecanoyl-sn-glycerol 3-phosphate + Tetradecanoyl-CoA (n-C14:0CoA) -> CoA + 1,2-ditetradecanoyl-sn-glycerol 3-phosphate | cytosol | 2.3.1.51 | US7_RS0102885 or WP_004025659.1 | -
DASYN140: CDP-diacylglycerol synthetase (n-C14:0) | CTP + H+ + 1,2-ditetradecanoyl-sn-glycerol 3-phosphate -> CDP-1,2-ditetradecanoylglycerol + Diphosphate | cytosol | 2.7.7.41 | WP_004026051.1 or US7_RS0102020 | -
PGSA140: Phosphatidylglycerol synthase (n-C14:0) | CDP-1,2-ditetradecanoylglycerol + Glycerol 3-phosphate -> CMP + H+ + Phosphatidylglycerophosphate (ditetradecanoyl, n-C14:0) | cytosol | 2.7.8.5 | US7_RS0100595 or WP_004025573.1 | -
AGPAT140: 1-tetradecanoyl-sn-glycerol 3-phosphate O-acyltransferase (n-C14:0) | 1-tetradecanoyl-sn-glycerol 3-phosphate + Myristoyl-ACP (n-C14:0ACP) -> acyl carrier protein + 1,2-ditetradecanoyl-sn-glycerol 3-phosphate | cytosol | 2.3.1.51 | WP_004025659.1 or US7_RS0102885 | -
G3PAT141: glycerol-3-phosphate acyltransferase (C14:1) | Glycerol 3-phosphate + cis-tetradec-7-enoyl-[acyl-carrier protein] (n-C14:1) -> 1-tetradec-7-enoyl-sn-glycerol 3-phosphate + acyl carrier protein | cytosol | 2.3.1.15 | WP_004026031.1 or (US7_RS0103170 and US7_RS0101260) | -
AGPAT141: 1-tetradec-7-enoyl-sn-glycerol 3-phosphate O-acyltransferase (n-C14:1) | 1-tetradec-7-enoyl-sn-glycerol 3-phosphate + cis-tetradec-7-enoyl-[acyl-carrier protein] (n-C14:1) -> acyl carrier protein + 1,2-ditetradec-7-enoyl-sn-glycerol 3-phosphate | cytosol | 2.3.1.51 | WP_004025659.1 or US7_RS0102885 | -
DASYN141: CDP-diacylglycerol synthetase (n-C14:1) | CTP + H+ + 1,2-ditetradec-7-enoyl-sn-glycerol 3-phosphate -> CDP-1,2-ditetradec-7-enoylglycerol + Diphosphate | cytosol | 2.7.7.41 | US7_RS0102020 or WP_004026051.1 | -
PGSA141: Phosphatidylglycerol synthase (n-C14:1) | CDP-1,2-ditetradec-7-enoylglycerol + Glycerol 3-phosphate -> CMP + H+ + Phosphatidylglycerophosphate (ditetradec-7-enoyl, n-C14:1) | cytosol | 2.7.8.5 | US7_RS0100595 or WP_004025573.1 | -
G3PAT160: glycerol-3-phosphate acyltransferase (C16:0) | Glycerol 3-phosphate + Palmitoyl-ACP (n-C16:0ACP) -> 1-hexadecanoyl-sn-glycerol 3-phosphate + acyl carrier protein | cytosol | 2.3.1.15 | WP_004026031.1 or (US7_RS0101260 and US7_RS0103170) | -
ACOAAGPAT160: palmitoyl-1-acylglycerol-3-phosphate O-acyltransferase | 1-hexadecanoyl-sn-glycerol 3-phosphate + Palmitoyl-CoA (n-C16:0CoA) -> CoA + 1,2-dihexadecanoyl-sn-glycerol 3-phosphate | cytosol | 2.3.1.51 | WP_004025659.1 or US7_RS0102885 | -
DASYN160: CDP-diacylglycerol synthetase (n-C16:0) | CTP + H+ + 1,2-dihexadecanoyl-sn-glycerol 3-phosphate -> CDP-1,2-dihexadecanoylglycerol + Diphosphate | cytosol | 2.7.7.41 | WP_004026051.1 or US7_RS0102020 | -
PGSA160: Phosphatidylglycerol synthase (n-C16:0) | CDP-1,2-dihexadecanoylglycerol + Glycerol 3-phosphate -> CMP + H+ + Phosphatidylglycerophosphate (dihexadecanoyl, n-C16:0) | cytosol | 2.7.8.5 | US7_RS0100595 or WP_004025573.1 | -
AGPAT160: 1-hexadecanoyl-sn-glycerol 3-phosphate O-acyltransferase (n-C16:0) | 1-hexadecanoyl-sn-glycerol 3-phosphate + Palmitoyl-ACP (n-C16:0ACP) -> acyl carrier protein + 1,2-dihexadecanoyl-sn-glycerol 3-phosphate | cytosol | 2.3.1.51 | WP_004025659.1 or US7_RS0102885 | -
G3PAT161: glycerol-3-phosphate acyltransferase (C16:1) | Glycerol 3-phosphate + cis-hexadec-9-enoyl-[acyl-carrier protein] (n-C16:1) -> 1-hexadec-9-enoyl-sn-glycerol 3-phosphate + acyl carrier protein | cytosol | 2.3.1.15 | WP_004026031.1 or (US7_RS0101260 and US7_RS0103170) | -
AGPAT161: 1-hexadec-7-enoyl-sn-glycerol 3-phosphate O-acyltransferase (n-C16:1) | 1-hexadec-9-enoyl-sn-glycerol 3-phosphate + cis-hexadec-9-enoyl-[acyl-carrier protein] (n-C16:1) -> acyl carrier protein + 1,2-dihexadec-9-enoyl-sn-glycerol 3-phosphate | cytosol | 2.3.1.51 | WP_004025659.1 or US7_RS0102885 | -
DASYN161: CDP-diacylglycerol synthetase (n-C16:1) | CTP + H+ + 1,2-dihexadec-9-enoyl-sn-glycerol 3-phosphate -> CDP-1,2-dihexadec-9-enoylglycerol + Diphosphate | cytosol | 2.7.7.41 | WP_004026051.1 or US7_RS0102020 | -
PGSA161: Phosphatidylglycerol synthase (n-C16:1) | CDP-1,2-dihexadec-9-enoylglycerol + Glycerol 3-phosphate -> CMP + H+ + Phosphatidylglycerophosphate (dihexadec-9-enoyl, n-C16:1) | cytosol | 2.7.8.5 | US7_RS0100595 or WP_004025573.1 | -
G3PAT180: glycerol-3-phosphate acyltransferase (C18:0) | Glycerol 3-phosphate + Octadecanoyl-ACP (n-C18:0ACP) -> 1-octadecanoyl-sn-glycerol 3-phosphate + acyl carrier protein | cytosol | 2.3.1.15 | WP_004026031.1 or (US7_RS0101260 and US7_RS0103170) | -
ACOAAGPAT180: stearoyl-1-acylglycerol-3-phosphate O-acyltransferase | 1-octadecanoyl-sn-glycerol 3-phosphate + Stearoyl-CoA (n-C18:0CoA) -> CoA + 1,2-dioctadecanoyl-sn-glycerol 3-phosphate | cytosol | 2.3.1.51 | US7_RS0102885 or WP_004025659.1 | -
DASYN180: CDP-diacylglycerol synthetase (n-C18:0) | CTP + H+ + 1,2-dioctadecanoyl-sn-glycerol 3-phosphate -> CDP-1,2-dioctadecanoylglycerol + Diphosphate | cytosol | 2.7.7.41 | US7_RS0102020 or WP_004026051.1 | -
PGSA180: Phosphatidylglycerol synthase (n-C18:0) | CDP-1,2-dioctadecanoylglycerol + Glycerol 3-phosphate -> CMP + H+ + Phosphatidylglycerophosphate (dioctadecanoyl, n-C18:0) | cytosol | 2.7.8.5 | US7_RS0100595 or WP_004025573.1 | -
PGPP180: phosphatidylglycerol phosphate phosphatase (n-C18:0) | H2O + Phosphatidylglycerophosphate (dioctadecanoyl, n-C18:0) -> Phosphatidylglycerol (dioctadecanoyl, n-C18:0) + phosphate | cytosol | 3.1.3.27 | - | -
PSSA180: Phosphatidylserine syntase (n-C18:0) | CDP-1,2-dioctadecanoylglycerol + L-serine -> CMP + H+ + phosphatidylserine (dioctadecanoyl, n-C18:0) | cytosol | 2.7.8.8 | - | -
PSD180: Phosphatidylserine decarboxylase (n-C18:0) | H+ + phosphatidylserine (dioctadecanoyl, n-C18:0) -> CO2 + phosphatidylethanolamine (dioctadecanoyl, n-C18:0) | cytosol | 4.1.1.65 | - | -
AGPAT180: 1-octadecanoyl-sn-glycerol 3-phosphate O-acyltransferase (n-C18:0) | 1-octadecanoyl-sn-glycerol 3-phosphate + Octadecanoyl-ACP (n-C18:0ACP) -> acyl carrier protein + 1,2-dioctadecanoyl-sn-glycerol 3-phosphate | cytosol | 2.3.1.51 | US7_RS0102885 or WP_004025659.1 | -
G3PAT181: glycerol-3-phosphate acyltransferase (C18:1) | Glycerol 3-phosphate + cis-octadec-11-enoyl-[acyl-carrier protein] (n-C18:1) -> 1-octadec-11-enoyl-sn-glycerol 3-phosphate + acyl carrier protein | cytosol | 2.3.1.15 | WP_004026031.1 or (US7_RS0101260 and US7_RS0103170) | -
AGPAT181: 1-octadec-7-enoyl-sn-glycerol 3-phosphate O-acyltransferase (n-C18:1) | 1-octadec-11-enoyl-sn-glycerol 3-phosphate + cis-octadec-11-enoyl-[acyl-carrier protein] (n-C18:1) -> acyl carrier protein + 1,2-dioctadec-11-enoyl-sn-glycerol 3-phosphate | cytosol | 2.3.1.51 | US7_RS0102885 or WP_004025659.1 | -
DASYN181: CDP-diacylglycerol synthetase (n-C18:1) | CTP + H+ + 1,2-dioctadec-11-enoyl-sn-glycerol 3-phosphate -> CDP-1,2-dioctadec-11-enoylglycerol + Diphosphate | cytosol | 2.7.7.41 | US7_RS0102020 or WP_004026051.1 | -
PGSA181: Phosphatidylglycerol synthase (n-C18:1) | CDP-1,2-dioctadec-11-enoylglycerol + Glycerol 3-phosphate -> CMP + H+ + Phosphatidylglycerophosphate (dioctadec-11-enoyl, n-C18:1) | cytosol | 2.7.8.5 | WP_004025573.1 or US7_RS0100595 | -
G3PATAI15: anteisopentadecanoyl-glycerol-3-phosphate O-acyltransferase | fa4coa,Anteiso-C15:0 CoA Anteisopentadecanoyl-CoA + Glycerol 3-phosphate + H+ -> 1-anteisopentadecanoyl-sn-glycerol 3-phosphate (12-methyl-tetradecanoyl, anteiso-C15) + CoA | cytosol | 2.3.1.15 | WP_004026031.1 or (US7_RS0103170 and US7_RS0101260) | -
ACOAAGPATAI15: anteisopentadecanoyl-1-acylglycerol-3-phosphate O-acyltransferase | 1-anteisopentadecanoyl-sn-glycerol 3-phosphate (12-methyl-tetradecanoyl, anteiso-C15) + fa4coa,Anteiso-C15:0 CoA Anteisopentadecanoyl-CoA -> CoA + H+ + 1,2-dianteisopentadecanoyl-sn-glycerol 3-phosphate (12-methyl-tetradecanoyl, anteiso-C15) | cytosol | 2.3.1.51 | WP_004025659.1 or US7_RS0102885 | -
DASYNAI15: anteisopentadecanoyl-phosphatidate cytidylyltransferase | CTP + H+ + 1,2-dianteisopentadecanoyl-sn-glycerol 3-phosphate (12-methyl-tetradecanoyl, anteiso-C15) -> CDP-1,2-dianteisopentadecanoylglycerol (12-methyl-tetradecanoyl, anteiso-C15) + Diphosphate | cytosol | 2.7.7.41 | US7_RS0102020 or WP_004026051.1 | -
PGSAAI15: anteisopentadecanoyl-CDPdiacylglycerolsn-glycerol-3-phosphate 3-phosphatidyltransferase | CDP-1,2-dianteisopentadecanoylglycerol (12-methyl-tetradecanoyl, anteiso-C15) + Glycerol 3-phosphate -> CMP + H+ + Phosphatidylglycerophosphate (12-methyl-tetradecanoyl, anteiso-C15) | cytosol | 2.7.8.5 | WP_004025573.1 or US7_RS0100595 | -
G3PATI14: isotetradecanoyl-glycerol-3-phosphate O-acyltransferase | Glycerol 3-phosphate + H+ + fa1coa,Iso-C14:0 CoA Isotetradecanoyl-CoA -> 1-isotetradecanoyl-sn-glycerol 3-phosphate (12-methyl-tridecanoyl, iso-C14) + CoA | cytosol | 2.3.1.15 | WP_004026031.1 or (US7_RS0103170 and US7_RS0101260) | -
ACOAAGPATI14: isotetradecanoyl-1-acylglycerol-3-phosphate O-acyltransferase | 1-isotetradecanoyl-sn-glycerol 3-phosphate (12-methyl-tridecanoyl, iso-C14) + fa1coa,Iso-C14:0 CoA Isotetradecanoyl-CoA -> CoA + H+ + 1,2-diisotetradecanoyl-sn-glycerol 3-phosphate (12-methyl-tridecanoyl, iso-C14) | cytosol | 2.3.1.51 | WP_004025659.1 or US7_RS0102885 | -
DASYNI14: isotetradecanoyl-phosphatidate cytidylyltransferase | CTP + H+ + 1,2-diisotetradecanoyl-sn-glycerol 3-phosphate (12-methyl-tridecanoyl, iso-C14) -> CDP-1,2-diisotetradecanoylglycerol (12-methyl-tridecanoyl, iso-C14) + Diphosphate | cytosol | 2.7.7.41 | WP_004026051.1 or US7_RS0102020 | -
PGSAI14: isotetradecanoyl-CDPdiacylglycerolsn-glycerol-3-phosphate 3-phosphatidyltransferase | CDP-1,2-diisotetradecanoylglycerol (12-methyl-tridecanoyl, iso-C14) + Glycerol 3-phosphate -> CMP + H+ + Phosphatidylglycerophosphate (12-methyltridecanoyl, iso-C14) | cytosol | 2.7.8.5 | WP_004025573.1 or US7_RS0100595 | -
G3PATI15: isopentadecanoyl-glycerol-3-phosphate O-acyltransferase | Glycerol 3-phosphate + H+ + fa3coa,Iso-C15:0 CoA Isopentadecanoyl-CoA -> 1-isopentadecanoyl-sn-glycerol 3-phosphate (13-methyl-tetradecanoyl, iso-C15) + CoA | cytosol | 2.3.1.15 | WP_004026031.1 or (US7_RS0103170 and US7_RS0101260) | -
ACOAAGPATI15: isopentadecanoyl-1-acylglycerol-3-phosphate O-acyltransferase | 1-isopentadecanoyl-sn-glycerol 3-phosphate (13-methyl-tetradecanoyl, iso-C15) + fa3coa,Iso-C15:0 CoA Isopentadecanoyl-CoA -> CoA + H+ + 1,2-diisopentadecanoyl-sn-glycerol 3-phosphate (13-methyl-tetradecanoyl, iso-C15) | cytosol | 2.3.1.51 | US7_RS0102885 or WP_004025659.1 | -
DASYNI15: isopentadecanoyl-phosphatidate cytidylyltransferase | CTP + H+ + 1,2-diisopentadecanoyl-sn-glycerol 3-phosphate (13-methyl-tetradecanoyl, iso-C15) -> CDP-1,2-diisopentadecanoylglycerol (13-methyl-tetradecanoyl, iso-C15) + Diphosphate | cytosol | 2.7.7.41 | WP_004026051.1 or US7_RS0102020 | -
PGSAI15: isopentadecanoyl-CDPdiacylglycerolsn-glycerol-3-phosphate 3-phosphatidyltransferase | CDP-1,2-diisopentadecanoylglycerol (13-methyl-tetradecanoyl, iso-C15) + Glycerol 3-phosphate -> CMP + H+ + Phosphatidylglycerophosphate (13-methyltetradecanoyl, iso-C15) | cytosol | 2.7.8.5 | WP_004025573.1 or US7_RS0100595 | -
G3PATI16: isohexadecanoyl-glycerol-3-phosphate O-acyltransferase | Glycerol 3-phosphate + H+ + fa6coa,Iso-C16:0 CoA Isohexadecanoyl-CoA -> 1-isohexadecanoyl-sn-glycerol 3-phosphate (14-methyl-pentadecanoyl, iso-C16) + CoA | cytosol | 2.3.1.15 | WP_004026031.1 or (US7_RS0101260 and US7_RS0103170) | -
ACOAAGPATI16: isohexadecanoyl-1-acylglycerol-3-phosphate O-acyltransferase | 1-isohexadecanoyl-sn-glycerol 3-phosphate (14-methyl-pentadecanoyl, iso-C16) + fa6coa,Iso-C16:0 CoA Isohexadecanoyl-CoA -> CoA + H+ + 1,2-diisohexadecanoyl-sn-glycerol 3-phosphate (14-methyl-pentadecanoyl, iso-C16) | cytosol | 2.3.1.51 | US7_RS0102885 or WP_004025659.1 | -
DASYNI16: isohexadecanoyl-phosphatidate cytidylyltransferase | CTP + H+ + 1,2-diisohexadecanoyl-sn-glycerol 3-phosphate (14-methyl-pentadecanoyl, iso-C16) -> CDP-1,2-diisohexadecanoylglycerol (14-methyl-pentadecanoyl, iso-C16) + Diphosphate | cytosol | 2.7.7.41 | WP_004026051.1 or US7_RS0102020 | -
PGSAI16: isohexadecanoyl-CDPdiacylglycerolsn-glycerol-3-phosphate 3-phosphatidyltransferase | CDP-1,2-diisohexadecanoylglycerol (14-methyl-pentadecanoyl, iso-C16) + Glycerol 3-phosphate -> CMP + H+ + Phosphatidylglycerophosphate (14-methylpentadecanoyl, iso-C16) | cytosol | 2.7.8.5 | WP_004025573.1 or US7_RS0100595 | -
G3PD1: Glycerol-3-Phosphate Dehydrogenase (NAD) | Glycerol 3-phosphate + NAD+ <-> Dihydroxyacetone phosphate + H+ + NADH | cytosol | 1.1.1.94 | US7_RS0100110 or US7_RS0100110 | -
G3PD2: glycerol-3-phosphate dehydrogenase (NADP) | Glycerol 3-phosphate + NADP+ -> Dihydroxyacetone phosphate + H+ + NADPH | cytosol | 1.1.1.94 | US7_RS0100110 or US7_RS0100110 | -
PETHCT: Phosphoethanolamine Cytidyltransferase | CTP + O-phosphonatoethanaminium(1-) + H+ -> CDP-ethanolamine(1-) + Diphosphate | cytosol | 2.7.7.14 | WP_004025558.1 or US7_RS0101685 | -

Genes: US7_RS0102885, WP_004025659.1, US7_RS0102525, US7_RS0100295, US7_RS0102715, WP_004027176.1, WP_004026051.1, US7_RS0102020, WP_004025558.1, US7_RS0101685, WP_004026031.1, US7_RS0101260, US7_RS0103170, US7_RS0100110, US7_RS0100595, WP_004025573.1